tRNA metabolism in Saccharomyces cerevisiae S288C
Subsystem of The Consensus Genome-Scale Metabolic Model of Yeast (hongzhonglu/digital_cell_course), a genome-scale metabolic model of Saccharomyces cerevisiae S288C. It holds 27 reactions and 28 genes.

1. alanyl-tRNA synthetase (r_0157), EC 6.1.1.7
   ATP + L-alanine + tRNA(Ala) => Ala-tRNA(Ala) + AMP + diphosphate  (cytoplasm)
   Genes: ALA1
   Evidence: PMID 7761427

2. arginyl-tRNA synthetase (r_0209), EC 6.1.1.19
   ATP + L-arginine + tRNA(Arg) => AMP + Arg-tRNA(Arg) + diphosphate  (cytoplasm)
   Genes: YDR341C

3. Asparaginyl-tRNA synthetase (r_0212), EC 6.1.1.22
   ATP + L-asparagine + tRNA(Asn) => AMP + Asn-tRNA(Asn) + diphosphate  (cytoplasm)
   Genes: DED81
   Evidence: PMID 9605503

4. asparaginyl-tRNA synthetase, miotchondrial (r_0213), EC 6.1.1.22
   ATP + L-asparagine + tRNA(Asn) => AMP + Asn-tRNA(Asn) + diphosphate  (mitochondrion)
   Genes: SLM5
   Evidence: PMID 9605503

5. Aspartyl-tRNA synthetase (r_0220), EC 6.1.1.12
   ATP + L-aspartate + tRNA(Asp) => AMP + Asp-tRNA(Asp) + diphosphate  (cytoplasm)
   Genes: DPS1
   Evidence: PMID 3902099

6. cysteinyl-tRNA synthetase (r_0313), EC 6.1.1.16
   ATP + L-cysteine + tRNA(Cys) => AMP + Cys-tRNA(Cys) + diphosphate  (cytoplasm)
   Genes: CRS1
   Evidence: PMID 9523015

7. glutaminyl-tRNA synthetase (r_0478), EC 6.1.1.18
   ATP + L-glutamine + tRNA(Gln) => AMP + diphosphate + Gln-tRNA(Gln)  (cytoplasm)
   Genes: GLN4
   Evidence: PMID 2991203

8. glutamyl-tRNA synthetase (r_0479), EC 6.1.1.17
   ATP + L-glutamate + tRNA(Glu) => AMP + diphosphate + Glu-tRNA(Glu)  (cytoplasm)
   Genes: GUS1

9. glycyl-tRNA synthetase (r_0512), EC 6.1.1.14
   ATP + L-glycine + tRNA(Gly) => AMP + diphosphate + Gly-tRNA(Gly)  (cytoplasm)
   Genes: GRS1 or GRS2
   Evidence: PMID 10874035

10. histidyl-tRNA synthetase (r_0539), EC 6.1.1.21
   ATP + L-histidine + tRNA(His) => AMP + diphosphate + His-tRNA(His)  (cytoplasm)
   Genes: HTS1
   Evidence: PMID 1459448

11. histidyl-tRNA synthetase (r_0540), EC 6.1.1.21
   ATP + L-histidine + tRNA(His) => AMP + diphosphate + His-tRNA(His)  (mitochondrion)
   Genes: HTS1
   Evidence: PMID 1459448

12. isoleucyl-tRNA synthetase (r_0665), EC 6.1.1.5
   ATP + L-isoleucine + tRNA(Ile) => AMP + diphosphate + Ile-tRNA(Ile)  (cytoplasm)
   Genes: ILS1
   Evidence: PMID 7619074

13. leucyl-tRNA synthetase (r_0701), EC 6.1.1.4
   ATP + L-leucine + tRNA(Leu) => AMP + diphosphate + Leu-tRNA(Leu)  (cytoplasm)
   Genes: CDC60
   Evidence: PMID 9742237

14. leucyl-tRNA synthetase (r_0702), EC 6.1.1.4
   ATP + L-leucine + tRNA(Leu) => AMP + diphosphate + Leu-tRNA(Leu)  (mitochondrion)
   Genes: NAM2
   Evidence: PMID 1990003

15. lysyl-tRNA synthetase (r_0711), EC 6.1.1.6
   ATP + L-lysine + tRNA(Lys) => AMP + diphosphate + Lys-tRNA(Lys)  (cytoplasm)
   Genes: KRS1
   Evidence: PMID 2903861

16. lysyl-tRNA synthetase (r_0712), EC 6.1.1.6
   ATP + L-lysine + tRNA(Lys) => AMP + diphosphate + Lys-tRNA(Lys)  (mitochondrion)
   Genes: MSK1
   Evidence: PMID 2016746

17. methionyl-tRNA synthetase (r_0729), EC 6.1.1.10
   ATP + L-methionine + tRNA(Met) => AMP + diphosphate + Met-tRNA(Met)  (cytoplasm)
   Genes: MES1
   Evidence: PMID 6304034

18. phenylalanyl-tRNA synthetase (r_0852), EC 6.1.1.20
   ATP + L-phenylalanine + tRNA(Phe) => AMP + diphosphate + Phe-tRNA(Phe)  (cytoplasm)
   Genes: FRS2 and FRS1
   Evidence: PMID 3049607

19. phenylalanyl-tRNA synthetase (r_0853), EC 6.1.1.20
   ATP + L-phenylalanine + tRNA(Phe) => AMP + diphosphate + Phe-tRNA(Phe)  (mitochondrion)
   Genes: MSF1
   Evidence: PMID 3029120

20. prolyl-tRNA synthetase (r_0941), EC 6.1.1.15
   ATP + L-proline + tRNA(Pro) => AMP + diphosphate + Pro-tRNA(Pro)  (cytoplasm)
   Genes: YHR020W
   Note: model.S(601,719) curated (PR #222)

21. seryl-tRNA synthetase (r_0995), EC 6.1.1.11
   ATP + L-serine + tRNA(Ser) => AMP + diphosphate + Ser-tRNA(Ser)  (cytoplasm)
   Genes: SES1 or DIA4
   Evidence: PMID 3031581

22. threonyl-tRNA synthetase (r_1042), EC 6.1.1.3
   ATP + L-threonine + tRNA(Thr) => AMP + diphosphate + Thr-tRNA(Thr)  (cytoplasm)
   Genes: THS1
   Evidence: PMID 2995918

23. tryptophanyl-tRNA synthetase (r_1057), EC 6.1.1.2
   ATP + L-tryptophan + tRNA(Trp) => AMP + diphosphate + Trp-tRNA(Trp)  (cytoplasm)
   Genes: WRS1
   Evidence: PMID 9046085

24. tyrosyl-tRNA synthetase (r_1066), EC 6.1.1.1
   ATP + L-tyrosine + tRNA(Tyr) => AMP + diphosphate + Tyr-tRNA(Tyr)  (cytoplasm)
   Genes: TYS1
   Evidence: PMID 8509419

25. valyl-tRNA synthetase (r_1089), EC 6.1.1.9
   ATP + L-valine + tRNA(Val) => AMP + diphosphate + Val-tRNA(Val)  (cytoplasm)
   Genes: VAS1
   Evidence: PMID 3294828

26. valyl-tRNA synthetase (r_1090), EC 6.1.1.9
   ATP + L-valine + tRNA(Val) => AMP + diphosphate + Val-tRNA(Val)  (mitochondrion)
   Genes: VAS1
   Evidence: PMID 3294828

27. L-proline:tRNA(Pro) ligase (AMP-forming) (r_4187), EC 6.1.1.15
   ATP + L-proline + tRNA(Pro) => AMP + diphosphate + Pro-tRNA(Pro)  (mitochondrion)
   Genes: AIM10
   Note: added after new annotation (PR #142)